# Cardiolipin Biosynthesis CL(14:0/16:1(9Z)/18:2(9Z,12Z)/20:1(11Z)) (SMP0096659, PW097682)

Organism: Drosophila melanogaster
Category: Metabolic

## Summary
Cardiolipin (CL) is an important component of the inner mitochondrial membrane where it constitutes about 20% of the total lipid composition. It is essential for the optimal function of numerous enzymes that are involved in mitochondrial energy metabolism (Wikipedia). Cardiolipin biosynthesis occurs mainly in the mitochondria, but there also exists an alternative synthesis route for CDP-diacylglycerol that takes place in the endoplasmic reticulum. This second route may supplement this pathway. All membrane-localized enzymes are coloured dark green in the image. First, dihydroxyacetone phosphate (or glycerone phosphate) from glycolysis is used by the cytosolic enzyme glycerol-3-phosphate dehydrogenase [NAD(+)] to synthesize sn-glycerol 3-phosphate. Second, the mitochondrial outer membrane enzyme glycerol-3-phosphate acyltransferase esterifies an acyl-group to the sn-1 position of sn-glycerol 3-phosphate to form 1-acyl-sn-glycerol 3-phosphate (lysophosphatidic acid or LPA). Third, the enzyme 1-acyl-sn-glycerol-3-phosphate acyltransferase converts LPA into phosphatidic acid (PA or 1,2-diacyl-sn-glycerol 3-phosphate) by esterifying an acyl-group to the sn-2 position of the glycerol backbone. PA is then transferred to the inner mitochondrial membrane to continue cardiolipin synthesis. Fourth, magnesium-dependent phosphatidate cytidylyltransferase catalyzes the conversion of PA into CDP-diacylglycerol. Fifth, CDP-diacylglycerol--glycerol-3-phosphate 3-phosphatidyltransferase synthesizes phosphatidylglycerophosphate (PGP). Sixth, phosphatidylglycerophosphatase and protein-tyrosine phosphatase dephosphorylates PGP to form phosphatidylglycerol (PG). Last, cardiolipin synthase catalyzes the synthesis of cardiolipin by transferring a phosphatidyl group from a second CDP-diacylglycerol to PG. It requires a divalent metal cation cofactor.

## Steps
1. NADH + Dihydroxyacetone phosphate + Hydrogen Ion => NAD + Glycerol 3-phosphate; catalysed by Glycerol-3-phosphate dehydrogenase [NAD(+)], cytoplasmic (Gpdh)
2. Tetradecanoyl-CoA + Glycerol 3-phosphate => Coenzyme A + LPA(14:0/0:0); catalysed by BcDNA.GH07066 (mino)
3. LPA(14:0/0:0) + Palmitoleyl-CoA => Coenzyme A + PA(14:0/16:1(9Z)); catalysed by 1-acyl-sn-glycerol-3-phosphate acyltransferase (Agpat1)
4. Transport: PA(14:0/16:1(9Z)) [Mitochondrial Outer Membrane] => PA(14:0/16:1(9Z)) [Mitochondrial Inner Membrane]
5. Cytidine triphosphate + PA(14:0/16:1(9Z)) => CDP-DG(14:0/16:1(9Z)) + Pyrophosphate; catalysed by Phosphatidate cytidylyltransferase (CdsA-RA); EC 2.7.7.41
6. CDP-DG(14:0/16:1(9Z)) + Glycerol 3-phosphate => Cytidine monophosphate + PGP(14:0/16:1(9Z)); catalysed by CDP-diacylglycerol--glycerol-3-phosphate 3-phosphatidyltransferase (PL D); EC 2.7.8.5
7. Water + PGP(14:0/16:1(9Z)) => PG(14:0/16:1(9Z)) + Phosphate; catalysed by Phosphatidylglycerophosphatase and protein-tyrosine phosphatase 1 (PTPMT1)
8. PG(14:0/16:1(9Z)) + CDP-DG(18:2(9Z,12Z)/20:1(11Z)) => Cytidine monophosphate + CL(14:0/16:1(9Z)/18:2(9Z,12Z)/20:1(11Z)); catalysed by Probable cardiolipin synthase (CMP-forming) (CLS)

## Linked pathways
Glycolysis via Dihydroxyacetone phosphate

## Proteins
Phosphatidate cytidylyltransferase (CdsA-RA, B6IDT4); BcDNA.GH07066 (mino, Q9Y137); 1-acyl-sn-glycerol-3-phosphate acyltransferase (Agpat1, Q9VYJ4); Glycerol-3-phosphate dehydrogenase [NAD(+)], cytoplasmic (Gpdh, Q9VML0); CDP-diacylglycerol--glycerol-3-phosphate 3-phosphatidyltransferase (PL D, Q9VE36); Phosphatidylglycerophosphatase and protein-tyrosine phosphatase 1 (PTPMT1, Q9VCI6); Probable cardiolipin synthase (CMP-forming) (CLS, Q9VBN4)

## Metabolites
CDP-DG(14:0/16:1(9Z)); CDP-DG(18:2(9Z,12Z)/20:1(11Z)); CL(14:0/16:1(9Z)/18:2(9Z,12Z)/20:1(11Z)); Coenzyme A; Cytidine monophosphate; Cytidine triphosphate; Dihydroxyacetone phosphate; Glycerol 3-phosphate; Hydrogen Ion; LPA(14:0/0:0); NAD; NADH; PA(14:0/16:1(9Z)); PG(14:0/16:1(9Z)); PGP(14:0/16:1(9Z)); Palmitoleyl-CoA; Phosphate; Pyrophosphate; Tetradecanoyl-CoA; Water